One subsystem of The Consensus Genome-Scale Metabolic Model of Yeast (hongzhonglu/digital_cell_course), a genome-scale metabolic model of Saccharomyces cerevisiae S288C: 8 reactions and 5 genes.

reaction | equation | compartment | EC | gene rule | PMID
4-amino-5-hydroxymethyl-2-methylpyrimidine synthetase | 5'-phosphoribosyl-5-aminoimidazole → 4-amino-5-hydroxymethyl-2-methylpyrimidine + glycolaldehyde + H+ + phosphate | cytoplasm | - | THI5 | -
hydroxymethylpyrimidine kinase (ATP) | 4-amino-5-hydroxymethyl-2-methylpyrimidine + ATP → 4-amino-2-methyl-5-phosphomethylpyrimidine + ADP + H+ | cytoplasm | 2.7.1.49, 2.7.4.7 | THI20 or THI21 or THI22 | -
phosphomethylpyrimidine kinase | 4-amino-2-methyl-5-phosphomethylpyrimidine + ATP → 4-amino-2-methyl-5-diphosphomethylpyrimidine + ADP | cytoplasm | 2.7.1.49, 2.7.4.7 | THI20 or THI21 or THI22 | 10383756
thiamine-phosphate diphosphorylase | 4-amino-2-methyl-5-diphosphomethylpyrimidine + 4-methyl-5-(2-phosphonooxyethyl)thiazole + H+ → diphosphate + TMP | cytoplasm | 2.5.1.3, 2.7.1.50 | THI6 | -
thiamine-phosphate kinase | ATP + TMP → ADP + TDP | cytoplasm | - | - | -
thiaminase | H2O + thiamine → 4-amino-5-hydroxymethyl-2-methylpyrimidine + 5-(2-hydroxyethyl)-4-methylthiazole + H+ | cytoplasm | - | - | -
thiazole phosphate synthesis (ribose 5-phosphate) | H+ + L-cysteine + L-glycine + O-acetyl-L-homoserine + ribose-5-phosphate → 4-methyl-5-(2-phosphonooxyethyl)thiazole + acetate + ammonium + CO2 + gamma-aminobutyrate + 3 H2O + pyruvate | cytoplasm | - | - | -
thiazole phosphate synthesis (xylulose 5-phosphate) | D-xylulose 5-phosphate + H+ + L-cysteine + L-glycine + O-acetyl-L-homoserine → 4-methyl-5-(2-phosphonooxyethyl)thiazole + acetate + ammonium + CO2 + gamma-aminobutyrate + 3 H2O + pyruvate | cytoplasm | - | - | -

Genes: THI20, THI21, THI22, THI6, THI5

Subsystem: Thiamine metabolism